Organism: Homo sapiens
Category: Drug Action

Pathway: Tilbroquinol Drug Metabolism Action Pathway (SMP0144944, PW146612)